One subsystem of AGORA2 Yersinia enterocolitica subsp palearctica YE 149, a genome-scale metabolic model of Yersinia enterocolitica subsp palearctica YE 149, version 2.01: 4 reactions and 2 genes.

1. alpha,beta-Dihydroxyethyl-TPP:formaldehyde glycolaldehydetransferase
   alpha,beta-Dihydroxyethyl-ThDP + formaldehyde <-> glycerone + H+ + Thiamine diphosphate  (cytosol)
   Genes: WP_005163551.1

2. D-Xylulose-5-phosphate:formaldehyde glycolaldehydetransferase
   formaldehyde + D-xylulose 5-phosphate(2-) <-> glycerone + Glyceraldehyde 3-phosphate  (cytosol)
   Genes: WP_005163551.1

3. formaldehyde dehydrogenase, EC 1.1.1, 1.1.1.284
   hydroxymethylglutathione + NAD+ <-> S-formylglutathionate(1-) + H+ + NADH  (cytosol)
   Genes: YE149_RS12680

4. S-(hydroxymethyl)glutathione:NADP+ oxidoreductase, EC 1.1.1.284
   S-(hydroxymethyl)glutathione(1-) + NADP+ <-> S-formylglutathionate(1-) + H+ + NADPH  (cytosol)
   Genes: YE149_RS12680

Genes: WP_005163551.1, YE149_RS12680

Subsystem: Methane metabolism